cerevisiaeMod1accoa (notblank/Sacaromises-B-and-C): genome-scale metabolic model of Saccharomyces cerevisiae S288C
File cerevisiaeMod1accoa.xml in the GitHub repository notblank/Sacaromises-B-and-C.

The model has 1585 reactions, 1230 metabolites and 911 genes. Metabolites by compartment: cytosol 636, mitochondria 241, extracellular space 164, peroxisome/glyoxysome 80, nucleus 40, endoplasmic reticulum 28, vacuole 24, golgi apparatus 17.
The model file names no subsystems; reactions are grouped by the subsystem or pathway that their identifiers have in BiGG, VMH, KEGG or MetaCyc, so a group may be only a fragment of its pathway.

Subsystems (reactions, genes):
- Exchange and demand reactions: 165, 0
- Transport, extracellular: 129, 94
- Transport, Mitochondrial: 119, 21
- Nucleotide Salvage Pathway: 94, 39
- Sphingolipid metabolism: 63, 21
- Cofactor and Prosthetic Group Biosynthesis: 63, 50
- Transport, Peroxisomal: 43, 4
- Alternate Carbon Metabolism: 39, 58
- Arginine and proline metabolism: 39, 28
- Fatty Acid Degradation: 35, 10
- Phospholipid Biosynthesis: 34, 32
- tRNA charging: 33, 35
- Sterol Metabolism: 33, 22
- Transport: 29, 28
- Purine and Pyrimidine Biosynthesis: 29, 31
- Tyrosine, Tryptophan, and Phenylalanine Metabolism: 29, 27
- Transport, Nuclear: 28, 0
- Fatty Acid Metabolism: 27, 22
- Complex Alcohol Metabolism: 26, 18
- Transport, Vacuolar: 26, 10
- Fatty acid biosynthesis: 24, 12
- Valine, leucine, and isoleucine metabolism: 20, 12
- Folate Metabolism: 20, 17
- Threonine and Lysine Metabolism: 19, 14
- Pyruvate metabolism: 19, 23
- Citric Acid Cycle: 18, 26
- Glycolysis / Gluconeogenesis: 17, 31
- Transport, Endoplasmic Reticular: 16, 0
- Methionine Metabolism: 16, 15
- Oxidative Phosphorylation: 13, 73
- Histidine metabolism: 12, 14
- Glutamate metabolism: 12, 15
- Pentose phosphate pathway: 12, 17
- Glycine and Serine Metabolism: 11, 14
- Tryptophan metabolism: 10, 9
- Pantothenate and CoA biosynthesis: 10, 7
- NAD Biosynthesis: 10, 9
- Quinone Biosynthesis: 9, 9
- Anaplerotic Reactions: 9, 9
- Thiamine metabolism: 9, 2
- Cell Envelope Biosynthesis: 9, 9
- Glycerolipid metabolism: 8, 13
- Galactose metabolism: 8, 4
- Other Amino Acid Metabolism: 7, 9
- Cysteine Metabolism: 7, 9
- Glycine, serine and threonine metabolism: 7, 6
- Glycoprotein Metabolism: 7, 16
- Sterol Biosynthesis: 7, 5
- Inositol phosphate metabolism: 7, 3
- Reactions with no subsystem: 6, 9
- Tyrosine metabolism: 6, 2
- Riboflavin metabolism: 6, 6
- Alanine and Aspartate Metabolism: 6, 7
- Glycerophospholipid metabolism: 6, 6
- Transport, Golgi Apparatus: 6, 2
- Fatty acid elongation: 6, 4
- Fructose and mannose metabolism: 6, 7
- Phospholipid Metabolism: 6, 6
- Ubiquinone Biosynthesis: 5, 0
- Methylglyoxal Metabolism: 5, 4
- Urea cycle/amino group metabolism: 5, 5
- Nucleotides: 5, 6
- Nitrogen metabolism: 5, 6
- Cholesterol metabolism: 5, 5
- Heme Biosynthesis: 4, 2
- Membrane Lipid Metabolism: 4, 4
- Fatty acid activation: 4, 3
- NAD Metabolism: 4, 2
- Starch and sucrose metabolism: 3, 10
- Purine metabolism: 3, 3
- Porphyrin and chlorophyll metabolism: 3, 5
- Aminosugars metabolism: 2, 2
- Arabinose Metabolism: 2, 2
- Pentose and glucuronate interconversions: 2, 2
- Biomass and maintenance functions: 2, 0
- Butanoate metabolism: 2, 1
- Proline Metabolism: 2, 1
- GlycolysisGluconeogenesis: 2, 4
- Glutathione metabolism: 2, 6
- Propanoate metabolism: 1, 0
- Transport of unknown mechanism: 1, 0
- Lysine metabolism: 1, 0
- Fatty acid synthesis: 1, 1
- IMP Biosynthesis: 1, 1
- Asparagine metabolism: 1, 4
- Biotin metabolism: 1, 1
- Steroid biosynthesis: 1, 1
- ROS Detoxification: 1, 1
- Carnitine shuttle: 1, 2
- Nucleotide Metabolism: 1, 2
- Pyrimidine metabolism: 1, 1
- Methane metabolism: 1, 3
- Terpenoid backbone biosynthesis: 1, 0
- --: 1, 0
- C5-Branched dibasic acid metabolism: 1, 2
- Nicotinate and nicotinamide metabolism: 1, 1
- TCA cycle: 1, 2
- Aromatic Compounds Degradation, Phenylacetyl CoA Catabolom: 1, 4
- Vitamin B6 metabolism: 1, 1
- Pyridoxine Metabolism: 1, 1
- D-Alanine metabolism: 1, 0
- Cofactor and Prosthetic Group Metabolism: 1, 3
- Xylose Metabolism: 1, 1

Biomass reaction Biomass SC5 notrace: 1.1348 1 3 beta D Glucan + 0.4588 L-Alanine + 0.046 AMP + 0.1607 L-Arginine + 0.1017 L-Asparagine + 0.2975 L-Aspartate + 59.276 ATP + 0.0447 CMP + 0.0066 L-Cysteine + 0.0036 DAMP + 0.0024 DCMP + 0.0024 DGMP + 0.0036 DTMP + 0.0007 Ergosterol + 0.1054 L-Glutamine + 0.3018 L-Glutamate + 0.2904 Glycine + 0.5185 Glycogen + 0.046 GMP + 59.276 H2O + 0.0663 L-Histidine + 0.1927 L-Isoleucine + 0.2964 L-Leucine + 0.2862 L-Lysine + 0.8079 Mannan + 0.0507 L-Methionine + 6e-06 Phosphatidate yeast specific + 6e-05 Phosphatidylcholine yeast specific + 4.5e-05 Phosphatidylethanolamine yeast specific + 0.1339 L-Phenylalanine + 0.1647 L-Proline + 1.7e-05 Phosphatidylserine yeast specific + 5.3e-05 Phosphatidyl 1D myo inositol yeast specific + 0.00099 Riboflavin + 0.1854 L-Serine + 0.02 Sulfate + 0.1914 L-Threonine + 0.0234 Trehalose + 6.6e-05 Triglyceride yeast specific + 0.0284 L-Tryptophan + 0.102 L-Tyrosine + 0.0599 UMP + 0.2646 L-Valine + 0.0015 Zymosterol => 59.276 ADP + 58.7 H+ + 59.305 Phosphate